# Purine metabolism - Streptococcus anginosus C238
KEGG pathway sanc00230
Organism: Streptococcus anginosus C238 (Prokaryotes > Bacteria > Bacilli > Streptococcus)
Derived from the reference map by orthology, which does not show that the pathway is active here.
Class: Metabolism > Nucleotide metabolism

De novo purine biosynthesis, PRPP + glutamine => IMP (module M00048, complete in this genome):
(1) 5-Phospho-alpha-D-ribose 1-diphosphate + L-Glutamine => 5-Phosphoribosylamine. 5-Phosphoribosylamine + Diphosphate + L-Glutamate <=> L-Glutamine + 5-Phospho-alpha-D-ribose 1-diphosphate + H2O (R01072, EC 2.4.2.14). Catalysed by amidophosphoribosyltransferase: purF (SANR_0048).
(2) 5-Phosphoribosylamine => 5'-Phosphoribosylglycinamide. ATP + 5-Phosphoribosylamine + Glycine <=> ADP + Orthophosphate + 5'-Phosphoribosylglycinamide (R04144, EC 6.3.4.13). Catalysed by phosphoribosylamine---glycine ligase: purD (SANR_0053).
(3) 5'-Phosphoribosylglycinamide => 5'-Phosphoribosyl-N-formylglycinamide. 10-Formyltetrahydrofolate + 5'-Phosphoribosylglycinamide <=> Tetrahydrofolate + 5'-Phosphoribosyl-N-formylglycinamide (R04325, EC 2.1.2.2). Catalysed by phosphoribosylglycinamide formyltransferase 1: purN (SANR_0050).
(4) 5'-Phosphoribosyl-N-formylglycinamide => 2-(Formamido)-N1-(5'-phosphoribosyl)acetamidine. ATP + 5'-Phosphoribosyl-N-formylglycinamide + L-Glutamine + H2O <=> ADP + Orthophosphate + 2-(Formamido)-N1-(5'-phosphoribosyl)acetamidine + L-Glutamate (R04463, EC 6.3.5.3). Catalysed by phosphoribosylformylglycinamidine synthase: purL (SANR_0047).
(5) 2-(Formamido)-N1-(5'-phosphoribosyl)acetamidine => Aminoimidazole ribotide. ATP + 2-(Formamido)-N1-(5'-phosphoribosyl)acetamidine <=> ADP + Orthophosphate + Aminoimidazole ribotide (R04208, EC 6.3.3.1). Catalysed by phosphoribosylformylglycinamidine cyclo-ligase: purM (SANR_0049).
(6) Aminoimidazole ribotide => 5-Carboxyamino-1-(5-phospho-D-ribosyl)imidazole. ATP + Aminoimidazole ribotide + HCO3- <=> ADP + Orthophosphate + 5-Carboxyamino-1-(5-phospho-D-ribosyl)imidazole (R07404, EC 6.3.4.18). Catalysed by 5-(carboxyamino)imidazole ribonucleotide synthase: purK (SANR_0056).
(7) 5-Carboxyamino-1-(5-phospho-D-ribosyl)imidazole <=> 1-(5-Phospho-D-ribosyl)-5-amino-4-imidazolecarboxylate (R07405, EC 5.4.99.18). Catalysed by 5-(carboxyamino)imidazole ribonucleotide mutase: purE (SANR_0055).
(8) 1-(5-Phospho-D-ribosyl)-5-amino-4-imidazolecarboxylate <=> 1-(5'-Phosphoribosyl)-5-amino-4-(N-succinocarboxamide)-imidazole. ATP + 1-(5-Phospho-D-ribosyl)-5-amino-4-imidazolecarboxylate + L-Aspartate <=> ADP + Orthophosphate + 1-(5'-Phosphoribosyl)-5-amino-4-(N-succinocarboxamide)-imidazole (R04591, EC 6.3.2.6). Catalysed by phosphoribosylaminoimidazole-succinocarboxamide synthase: purC (SANR_0046).
(9) 1-(5'-Phosphoribosyl)-5-amino-4-(N-succinocarboxamide)-imidazole <=> 1-(5'-Phosphoribosyl)-5-amino-4-imidazolecarboxamide. 1-(5'-Phosphoribosyl)-5-amino-4-(N-succinocarboxamide)-imidazole <=> Fumarate + 1-(5'-Phosphoribosyl)-5-amino-4-imidazolecarboxamide (R04559, EC 4.3.2.2). Catalysed by adenylosuccinate lyase: purB (SANR_0059).
(10) 1-(5'-Phosphoribosyl)-5-amino-4-imidazolecarboxamide => 1-(5'-Phosphoribosyl)-5-formamido-4-imidazolecarboxamide. 10-Formyltetrahydrofolate + 1-(5'-Phosphoribosyl)-5-amino-4-imidazolecarboxamide <=> Tetrahydrofolate + 1-(5'-Phosphoribosyl)-5-formamido-4-imidazolecarboxamide (R04560, EC 2.1.2.3). Catalysed by phosphoribosylaminoimidazolecarboxamide formyltransferase / IMP cyclohydrolase: purH (SANR_0051).
(11) 1-(5'-Phosphoribosyl)-5-formamido-4-imidazolecarboxamide <=> IMP. IMP + H2O <=> 1-(5'-Phosphoribosyl)-5-formamido-4-imidazolecarboxamide (R01127, EC 3.5.4.10). Catalysed by phosphoribosylaminoimidazolecarboxamide formyltransferase / IMP cyclohydrolase: purH.

Guanine ribonucleotide biosynthesis, IMP => GDP,GTP (module M00050, complete in this genome):
(1) IMP => Xanthosine 5'-phosphate. IMP + NAD+ + H2O <=> Xanthosine 5'-phosphate + NADH + H+ (R01130, EC 1.1.1.205). Catalysed by IMP dehydrogenase: guaB (SANR_2112).
(2) Xanthosine 5'-phosphate => GMP. ATP + Xanthosine 5'-phosphate + Ammonia <=> AMP + Diphosphate + GMP (R01230, EC 6.3.5.2). Catalysed by GMP synthase (glutamine-hydrolysing): guaA (SANR_1018). Alternatively: ATP + Xanthosine 5'-phosphate + L-Glutamine + H2O <=> AMP + Diphosphate + GMP + L-Glutamate (R01231, EC 6.3.5.2). Catalysed by GMP synthase (glutamine-hydrolysing): guaA.
(3) GMP <=> GDP. ATP + GMP <=> ADP + GDP (R00332, EC 2.7.4.8). Catalysed by guanylate kinase: gmk (SANR_0408).
(4) GDP <=> GTP. ATP + GDP <=> ADP + GTP (R00330, EC 2.7.4.6). Catalysed by nucleoside-diphosphate kinase: ndk (SANR_0889).

Adenine ribonucleotide biosynthesis, IMP => ADP,ATP (module M00049, complete in this genome):
(1) IMP => N6-(1,2-Dicarboxyethyl)-AMP. GTP + IMP + L-Aspartate <=> GDP + Orthophosphate + N6-(1,2-Dicarboxyethyl)-AMP (R01135, EC 6.3.4.4). Catalysed by adenylosuccinate synthase: purA (SANR_1934).
(2) N6-(1,2-Dicarboxyethyl)-AMP => AMP. N6-(1,2-Dicarboxyethyl)-AMP <=> Fumarate + AMP (R01083, EC 4.3.2.2). Catalysed by adenylosuccinate lyase: purB.
(3) AMP <=> ADP. ATP + AMP <=> 2 ADP (R00127, EC 2.7.4.3). Catalysed by adenylate kinase: adk (SANR_1958).
(4) ADP <=> ATP. ATP + NDP <=> ADP + Nucleoside triphosphate (R00331, EC 2.7.4.6). Catalysed by nucleoside-diphosphate kinase: ndk.

Deoxyribonucleotide biosynthesis, ADP/GDP/CDP/UDP => dATP/dGTP/dCTP/dUTP (module M00053, complete in this genome):
(1) ADP => dADP. dADP + Thioredoxin disulfide + H2O <=> Thioredoxin + ADP (R02017, EC 1.17.4.1). Catalysed by ribonucleoside-diphosphate reductase alpha chain: nrdE (SANR_1478); ribonucleoside-diphosphate reductase beta chain: nrdF (SANR_1479).
(2) dADP <=> dATP. ATP + dADP <=> ADP + dATP (R01137, EC 2.7.4.6). Catalysed by nucleoside-diphosphate kinase: ndk.
(3) New starting compound: GDP => dGDP. dGDP + Thioredoxin disulfide + H2O <=> GDP + Thioredoxin (R02019, EC 1.17.4.1). Catalysed by ribonucleoside-diphosphate reductase alpha chain: nrdE; ribonucleoside-diphosphate reductase beta chain: nrdF.
(4) dGDP <=> dGTP. ATP + dGDP <=> ADP + dGTP (R01857, EC 2.7.4.6). Catalysed by nucleoside-diphosphate kinase: ndk.
(5) New starting compound: CDP => dCDP. dCDP + Thioredoxin disulfide + H2O <=> Thioredoxin + CDP (R02024, EC 1.17.4.1). Catalysed by ribonucleoside-diphosphate reductase alpha chain: nrdE; ribonucleoside-diphosphate reductase beta chain: nrdF.
(6) dCDP => dCTP. ATP + dCDP <=> ADP + dCTP (R02326, EC 2.7.4.6). Catalysed by nucleoside-diphosphate kinase: ndk.
(7) New starting compound: UDP => dUDP. dUDP + Thioredoxin disulfide + H2O <=> Thioredoxin + UDP (R02018, EC 1.17.4.1). Catalysed by ribonucleoside-diphosphate reductase alpha chain: nrdE; ribonucleoside-diphosphate reductase beta chain: nrdF.
(8) dUDP => dUTP. ATP + dUDP <=> ADP + dUTP (R02331, EC 2.7.4.6). Catalysed by nucleoside-diphosphate kinase: ndk.

Further reactions:
Inosine <=> Hypoxanthine. Inosine + Orthophosphate <=> Hypoxanthine + alpha-D-Ribose 1-phosphate (R01863, EC 2.4.2.1). Catalysed by purine-nucleoside phosphorylase: punA (SANR_1391); purine-nucleoside phosphorylase: deoD (SANR_1390).
Guanosine <=> Guanine. Guanosine + Orthophosphate <=> Guanine + alpha-D-Ribose 1-phosphate (R02147, EC 2.4.2.1). Catalysed by purine-nucleoside phosphorylase: punA; purine-nucleoside phosphorylase: deoD.
D-Ribose 5-phosphate => 5-Phospho-alpha-D-ribose 1-diphosphate. ATP + D-Ribose 5-phosphate <=> AMP + 5-Phospho-alpha-D-ribose 1-diphosphate (R01049, EC 2.7.6.1). Catalysed by ribose-phosphate pyrophosphokinase: prs1 (SANR_0041), SANR_0860.
1-(5'-Phosphoribosyl)-5-amino-4-imidazolecarboxamide <=> 5-Amino-4-imidazolecarboxyamide. 1-(5'-Phosphoribosyl)-5-amino-4-imidazolecarboxamide + Diphosphate <=> 5-Amino-4-imidazolecarboxyamide + 5-Phospho-alpha-D-ribose 1-diphosphate (R04378, EC 2.4.2.7). Catalysed by adenine phosphoribosyltransferase: apt (SANR_0656).
Hypoxanthine => IMP. IMP + Diphosphate <=> Hypoxanthine + 5-Phospho-alpha-D-ribose 1-diphosphate (R01132, EC 2.4.2.8). Catalysed by hypoxanthine phosphoribosyltransferase: hpt (SANR_0013).
Adenine <=> Deoxyadenosine. Deoxyadenosine + Orthophosphate <=> Adenine + 2-Deoxy-D-ribose 1-phosphate (R02557, EC 2.4.2.1). Catalysed by purine-nucleoside phosphorylase: punA; purine-nucleoside phosphorylase: deoD.
dAMP <=> dADP. ATP + dAMP <=> ADP + dADP (R01547, EC 2.7.4.3). Catalysed by adenylate kinase: adk.
Deoxyinosine <=> Hypoxanthine. Deoxyinosine + Orthophosphate <=> Hypoxanthine + 2-Deoxy-D-ribose 1-phosphate (R02748, EC 2.4.2.1). Catalysed by purine-nucleoside phosphorylase: punA; purine-nucleoside phosphorylase: deoD.
AMP <=> Adenine. AMP + Diphosphate <=> Adenine + 5-Phospho-alpha-D-ribose 1-diphosphate (R00190, EC 2.4.2.7). Catalysed by adenine phosphoribosyltransferase: apt.
Adenosine <=> Adenine. Adenosine + Orthophosphate <=> Adenine + alpha-D-Ribose 1-phosphate (R01561, EC 2.4.2.1). Catalysed by purine-nucleoside phosphorylase: punA; purine-nucleoside phosphorylase: deoD.
Xanthine => Xanthosine 5'-phosphate. Xanthosine 5'-phosphate + Diphosphate <=> Xanthine + 5-Phospho-alpha-D-ribose 1-diphosphate (R02142, EC 2.4.2.22, 2.4.2.8). Catalysed by hypoxanthine phosphoribosyltransferase: hpt; xanthine phosphoribosyltransferase: xpt (SANR_0994).
Xanthosine <=> Xanthine. Xanthosine + Orthophosphate <=> Xanthine + alpha-D-Ribose 1-phosphate (R02297, EC 2.4.2.1). Catalysed by purine-nucleoside phosphorylase: punA; purine-nucleoside phosphorylase: deoD.
Carbamoyl phosphate => HCO3- + Ammonia. ATP + Ammonia + HCO3- <=> ADP + Carbamoyl phosphate + H2O (R00150, EC 2.7.2.2). Catalysed by carbamate kinase: arcC (SANR_0574).
ATP => dATP. ATP + Formate <=> dATP + CO2 + H2O (R11634, EC 1.1.98.6). Catalysed by ribonucleoside-triphosphate reductase (formate): nrdD (SANR_2003).
GMP => IMP. IMP + Ammonia + NADP+ <=> GMP + NADPH + H+ (R01134, EC 1.7.1.7). Catalysed by GMP reductase: guaC (SANR_0993).
Guanine => GMP. GMP + Diphosphate <=> Guanine + 5-Phospho-alpha-D-ribose 1-diphosphate (R01229, EC 2.4.2.22, 2.4.2.8). Catalysed by hypoxanthine phosphoribosyltransferase: hpt; xanthine phosphoribosyltransferase: xpt.
dGTP => dGMP. dGTP + H2O <=> dGMP + Diphosphate (R01855, EC 3.6.1.-). Catalysed by XTP/dITP diphosphohydrolase: SANR_1566.
dGMP <=> dGDP. ATP + dGMP <=> ADP + dGDP (R02090, EC 2.7.4.8). Catalysed by guanylate kinase: gmk.
N6-Succino-2-amino-2'-deoxyadenylate => dZMP. N6-Succino-2-amino-2'-deoxyadenylate <=> dZMP + Fumarate (R12851, EC 4.3.2.2). Catalysed by adenylosuccinate lyase: purB.
dZMP => dZDP. dZMP + ATP <=> dZDP + ADP (R12852, EC 2.7.4.8). Catalysed by guanylate kinase: gmk.
dZDP => dZTP. dZDP + ATP <=> dZTP + ADP (R12853, EC 2.7.4.6). Catalysed by nucleoside-diphosphate kinase: ndk.
Deoxyguanosine <=> Guanine. Deoxyguanosine + Orthophosphate <=> Guanine + 2-Deoxy-D-ribose 1-phosphate (R01969, EC 2.4.2.1). Catalysed by purine-nucleoside phosphorylase: punA; purine-nucleoside phosphorylase: deoD.
GTP => Guanosine 3'-diphosphate 5'-triphosphate. ATP + GTP <=> AMP + Guanosine 3'-diphosphate 5'-triphosphate (R00429, EC 2.7.6.5). Catalysed by GTP diphosphokinase / guanosine-3',5'-bis(diphosphate) 3'-diphosphatase: relA (SANR_0281); GTP pyrophosphokinase: SANR_0862.
Guanosine 3',5'-bis(diphosphate) <=> GDP. Guanosine 3',5'-bis(diphosphate) + H2O <=> GDP + Diphosphate (R00336, EC 3.1.7.2). Catalysed by GTP diphosphokinase / guanosine-3',5'-bis(diphosphate) 3'-diphosphatase: relA.
GTP => dGTP. GTP + Formate <=> dGTP + CO2 + H2O (R11633, EC 1.1.98.6). Catalysed by ribonucleoside-triphosphate reductase (formate): nrdD.
IDP <=> ITP. ATP + IDP <=> ADP + ITP (R00722, EC 2.7.4.6). Catalysed by nucleoside-diphosphate kinase: ndk.
ITP => IMP. ITP + H2O <=> IMP + Diphosphate (R00720, EC 3.6.1.66). Catalysed by XTP/dITP diphosphohydrolase: SANR_1566.
ADP-ribose => D-Ribose 5-phosphate. ADP-ribose + H2O <=> AMP + D-Ribose 5-phosphate (R01054, EC 3.6.1.13, 3.6.1.-). Catalysed by ADP-ribose diphosphatase: SANR_0532.
alpha-D-Ribose 1-phosphate <=> D-Ribose 5-phosphate (R01057, EC 5.4.2.2). Catalysed by phosphoglucomutase: pgm (SANR_1220), SANR_0791.
XTP => Xanthosine 5'-phosphate. XTP + H2O <=> Xanthosine 5'-phosphate + Diphosphate (R02720, EC 3.6.1.66). Catalysed by XTP/dITP diphosphohydrolase: SANR_1566.
dIDP <=> dITP. ATP + dIDP <=> ADP + dITP (R03530, EC 2.7.4.6). Catalysed by nucleoside-diphosphate kinase: ndk.
dITP => 2'-Deoxyinosine 5'-phosphate. dITP + H2O <=> 2'-Deoxyinosine 5'-phosphate + Diphosphate (R03531, EC 3.6.1.66). Catalysed by XTP/dITP diphosphohydrolase: SANR_1566.

Modules complete in this genome:
De novo purine biosynthesis, PRPP + glutamine => IMP (M00048)
Adenine ribonucleotide biosynthesis, IMP => ADP,ATP (M00049)
Guanine ribonucleotide biosynthesis, IMP => GDP,GTP (M00050)
Deoxyribonucleotide biosynthesis, ADP/GDP/CDP/UDP => dATP/dGTP/dCTP/dUTP (M00053)
PRPP biosynthesis, ribose-5P => PRPP (M00005)
